Pathway: Phosphotransferase system (PTS) - Acinetobacter sp. P1332
KEGG pathway acpz02060
Organism: Acinetobacter sp. P1332 (Prokaryotes > Bacteria > other Gammaproteobacteria > Acinetobacter)
Projected from a reference pathway through KEGG orthologs, so not all of it need apply to this organism.
Only part of this genome's gene assignments is listed here.
Class: Environmental Information Processing > Membrane transport

[Interactions and regulation (reference wiring, genes placed by orthology)]
pfkB is linked to beta-D-Fructose 1,6-bisphosphate (relation type not given).

[Genes]
pfkB (ACFN7Z_17020): 1-phosphofructokinase [K00882; EC 2.7.1.56]
